# Biotin metabolism - Listeria monocytogenes SLCC7179 (serotype 3a)
KEGG pathway lmos00780
Organism: Listeria monocytogenes SLCC7179 (serotype 3a) (Prokaryotes > Bacteria > Bacilli > Listeria)
Derived from the reference map by orthology, which does not show that the pathway is active here.
Class: Metabolism > Metabolism of cofactors and vitamins

## Pimeloyl-ACP biosynthesis, BioC-BioH pathway, malonyl-ACP => pimeloyl-ACP (module M00572, partly present)
1. Malonyl-[acyl-carrier protein] => Malonyl-[acp] methyl ester. Reaction R09543. No gene is listed for this step.
2. Malonyl-[acp] methyl ester => 3-Ketoglutaryl-[acp] methyl ester. Malonyl-[acp] methyl ester + Malonyl-[acyl-carrier protein] <=> 3-Ketoglutaryl-[acp] methyl ester + CO2 + Acyl-carrier protein (R10115, EC 2.3.1.179). Catalysed by 3-oxoacyl-[acyl-carrier-protein] synthase II: fabF (LMOSLCC7179_2179).
3. 3-Ketoglutaryl-[acp] methyl ester => 3-Hydroxyglutaryl-[acp] methyl ester. 3-Ketoglutaryl-[acp] methyl ester + NADPH + H+ <=> 3-Hydroxyglutaryl-[acp] methyl ester + NADP+ (R10116, EC 1.1.1.100). Catalysed by 3-oxoacyl-[acyl-carrier protein] reductase: LMOSLCC7179_1366, fabG (LMOSLCC7179_1780), LMOSLCC7179_2785.
4. 3-Hydroxyglutaryl-[acp] methyl ester => Enoylglutaryl-[acp] methyl ester. 3-Hydroxyglutaryl-[acp] methyl ester <=> Enoylglutaryl-[acp] methyl ester + H2O (R10117, EC 4.2.1.59). Catalysed by 3-hydroxyacyl-[acyl-carrier-protein] dehydratase: fabZ (LMOSLCC7179_2436).
5. Enoylglutaryl-[acp] methyl ester => Glutaryl-[acp] methyl ester. Enoylglutaryl-[acp] methyl ester + NADPH + H+ <=> Glutaryl-[acp] methyl ester + NADP+ (R10118, EC 1.3.1.10). Catalysed by enoyl-[acyl-carrier protein] reductase I: fabI (LMOSLCC7179_0950).
6. Glutaryl-[acp] methyl ester => 3-Ketopimeloyl-[acp] methyl ester. Glutaryl-[acp] methyl ester + Malonyl-[acyl-carrier protein] <=> 3-Ketopimeloyl-[acp] methyl ester + CO2 + Acyl-carrier protein (R10119, EC 2.3.1.179). Catalysed by 3-oxoacyl-[acyl-carrier-protein] synthase II: fabF.
7. 3-Ketopimeloyl-[acp] methyl ester => 3-Hydroxypimeloyl-[acp] methyl ester. 3-Ketopimeloyl-[acp] methyl ester + NADPH + H+ <=> 3-Hydroxypimeloyl-[acp] methyl ester + NADP+ (R10120, EC 1.1.1.100). Catalysed by 3-oxoacyl-[acyl-carrier protein] reductase: LMOSLCC7179_1366, fabG, LMOSLCC7179_2785.
8. 3-Hydroxypimeloyl-[acp] methyl ester => Enoylpimeloyl-[acp] methyl ester. 3-Hydroxypimeloyl-[acp] methyl ester <=> Enoylpimeloyl-[acp] methyl ester + H2O (R10121, EC 4.2.1.59). Catalysed by 3-hydroxyacyl-[acyl-carrier-protein] dehydratase: fabZ.
9. Enoylpimeloyl-[acp] methyl ester => Pimeloyl-[acyl-carrier protein] methyl ester. Enoylpimeloyl-[acp] methyl ester + NADPH + H+ <=> Pimeloyl-[acyl-carrier protein] methyl ester + NADP+ (R10122, EC 1.3.1.10). Catalysed by enoyl-[acyl-carrier protein] reductase I: fabI.
10. Pimeloyl-[acyl-carrier protein] methyl ester => Pimeloyl-[acyl-carrier protein]. Reaction R09725. No gene is listed for this step.

## Further reactions
Biotin => Biotinyl-5'-AMP. ATP + Biotin <=> Diphosphate + Biotinyl-5'-AMP (R01074, EC 6.3.4.15). Catalysed by BirA family transcriptional regulator, biotin operon repressor / biotin---[acetyl-CoA-carboxylase] ligase: birA (LMOSLCC7179_1876).
Biotinyl-5'-AMP => Holo-[carboxylase]. Biotinyl-5'-AMP + Apo-[carboxylase] <=> AMP + Holo-[carboxylase] (R05145, EC 6.3.4.15). Catalysed by BirA family transcriptional regulator, biotin operon repressor / biotin---[acetyl-CoA-carboxylase] ligase: birA.
